Model Exported from COBRA Toolbox (emilpaulitz/PCM): HCN detoxification
Organism: an organism or community that the file does not name
4 reactions.

- H2O, water + 3-Cyano-L-alanine + 0.448643 prot_standard → L-Asparagine in the chloroplast. L-asparagine hydro-lyase (3-cyanoalanine-forming) (EC 3.5.5.4, 4.2.1.65), no gene assigned. Evidence and GPR from Uniprot or BRENDA
- Cysteine + Hydrogen cyanide + 0.448643 prot_standard → H+, proton + 3-Cyano-L-alanine + Hydrosulfide in the chloroplast. L-cysteine hydrogen-sulfide-lyase (adding HCN) (EC 4.4.1.9), no gene assigned. Evidence and GPR from Uniprot or BRENDA
- H+, proton + 3-Cyano-L-alanine + Hydrosulfide + 0.448643 prot_standard → Cysteine + Hydrogen cyanide in the chloroplast. L-cysteine hydrogen-sulfide-lyase (adding HCN) (reversible) (EC 4.4.1.9), no gene assigned. Evidence and GPR from Uniprot or BRENDA
Boundary reactions, chloroplast, leaves the system: Hydrogen cyanide.